One subsystem of phaeogem Ectocarpus sp3 FEMALE, a genome-scale metabolic model of Ectocarpus: 20 reactions and 19 genes.

reaction | equation | compartment | EC | gene rule | PMID
RXN-20332 | malonyl-CoA + cerotoyl-CoA + H+ => 3-oxooctacosanoyl-CoA + CoA + CO2 | cytosol | - | (Ecto_sp3_F_contig2404_7258_1) or (Ecto_sp3_F_contig12819_2211_1) or (Ecto_sp3_F_contig3982_10742_1) or (Ecto_sp3_F_contig20481_6106_1) or (Ecto_sp3_F_contig7964_16138_1) or (Ecto_sp3_F_contig9478_17588_1) or (Ecto_sp3_F_contig7582_15737_1) or (Ecto_sp3_F_contig7249_15373_1) or (Ecto_sp3_F_contig56404_13458_1) or (Ecto_sp3_F_contig2404_7258_1 and Ecto_sp3_F_contig56404_13458_1) or (Ecto_sp3_F_contig12819_2212_1) | -
RXN-20333 | 3-oxooctacosanoyl-CoA + NADPH + H+ => (3R)-3-hydroxyoctacosanoyl-CoA + NADP+ | cytosol | - | (Ecto_sp3_F_contig11215_1069_1 and Ecto_sp3_F_contig5675_13507_1) or (Ecto_sp3_F_contig3984_10747_1) or (Ecto_sp3_F_contig11215_1069_1) or (Ecto_sp3_F_contig5675_13507_1) or (Ecto_sp3_F_contig2598_7807_1) | -
RXN-20334 | (3R)-3-hydroxyoctacosanoyl-CoA => trans-octacos-2-enoyl-CoA + H2O | cytosol | - | Ecto_sp3_F_contig3564_10003_1 | -
RXN-20335 | NADPH + H+ + trans-octacos-2-enoyl-CoA => octacosanoyl-CoA + NADP+ | cytosol | - | (Ecto_sp3_F_contig1723_4723_1 and Ecto_sp3_F_contig8031_16209_1 and Ecto_sp3_F_contig44647_11575_1) or (Ecto_sp3_F_contig21124_6336_1) | -
RXN-20336 | malonyl-CoA + octacosanoyl-CoA + H+ => 3-oxotriacontanoyl-CoA + CO2 + CoA | cytosol | - | (Ecto_sp3_F_contig20481_6106_1) or (Ecto_sp3_F_contig12819_2211_1) or (Ecto_sp3_F_contig2404_7258_1) or (Ecto_sp3_F_contig3982_10742_1) or (Ecto_sp3_F_contig7964_16138_1) or (Ecto_sp3_F_contig9478_17588_1) or (Ecto_sp3_F_contig2404_7258_1 and Ecto_sp3_F_contig56404_13458_1) or (Ecto_sp3_F_contig56404_13458_1) or (Ecto_sp3_F_contig7582_15737_1) or (Ecto_sp3_F_contig7249_15373_1) or (Ecto_sp3_F_contig12819_2212_1) | -
RXN-20337 | 3-oxotriacontanoyl-CoA + NADPH + H+ => (3R)-3-hydroxytriacontanoyl-CoA + NADP+ | cytosol | - | (Ecto_sp3_F_contig2598_7807_1) or (Ecto_sp3_F_contig11215_1069_1 and Ecto_sp3_F_contig5675_13507_1) or (Ecto_sp3_F_contig3984_10747_1) or (Ecto_sp3_F_contig11215_1069_1) or (Ecto_sp3_F_contig5675_13507_1) | -
RXN-20338 | (3R)-3-hydroxytriacontanoyl-CoA => trans-triaconta-2-enoyl-CoA + H2O | cytosol | - | Ecto_sp3_F_contig3564_10003_1 | -
RXN-20339 | trans-triaconta-2-enoyl-CoA + NADPH + H+ => triacontanoyl-CoA + NADP+ | cytosol | - | (Ecto_sp3_F_contig1723_4723_1 and Ecto_sp3_F_contig8031_16209_1 and Ecto_sp3_F_contig44647_11575_1) or (Ecto_sp3_F_contig21124_6336_1) | -
RXN-20340 | malonyl-CoA + triacontanoyl-CoA + H+ => 3-oxodotriacontanoyl-CoA + CO2 + CoA | cytosol | - | (Ecto_sp3_F_contig12819_2211_1) or (Ecto_sp3_F_contig56404_13458_1) or (Ecto_sp3_F_contig3982_10742_1) or (Ecto_sp3_F_contig2404_7258_1) or (Ecto_sp3_F_contig20481_6106_1) or (Ecto_sp3_F_contig7964_16138_1) or (Ecto_sp3_F_contig9478_17588_1) or (Ecto_sp3_F_contig7582_15737_1) or (Ecto_sp3_F_contig7249_15373_1) or (Ecto_sp3_F_contig2404_7258_1 and Ecto_sp3_F_contig56404_13458_1) or (Ecto_sp3_F_contig12819_2212_1) | -
RXN-20341 | 3-oxodotriacontanoyl-CoA + NADPH + H+ => (3R)-3-hydroxydotriacontanoyl-CoA + NADP+ | cytosol | - | (Ecto_sp3_F_contig11215_1069_1 and Ecto_sp3_F_contig5675_13507_1) or (Ecto_sp3_F_contig3984_10747_1) or (Ecto_sp3_F_contig11215_1069_1) or (Ecto_sp3_F_contig5675_13507_1) or (Ecto_sp3_F_contig2598_7807_1) | -
RXN-20342 | (3R)-3-hydroxydotriacontanoyl-CoA => trans-dotriaconta-2-enoyl-CoA + H2O | cytosol | - | Ecto_sp3_F_contig3564_10003_1 | -
RXN-20343 | H+ + trans-dotriaconta-2-enoyl-CoA + NADPH => dotriacontanoyl-CoA + NADP+ | cytosol | - | (Ecto_sp3_F_contig21124_6336_1) or (Ecto_sp3_F_contig1723_4723_1 and Ecto_sp3_F_contig8031_16209_1 and Ecto_sp3_F_contig44647_11575_1) | -
RXN-20344 | malonyl-CoA + dotriacontanoyl-CoA + H+ => 3-oxotetratriacontanoyl-CoA + CO2 + CoA | cytosol | - | (Ecto_sp3_F_contig2404_7258_1) or (Ecto_sp3_F_contig12819_2211_1) or (Ecto_sp3_F_contig3982_10742_1) or (Ecto_sp3_F_contig20481_6106_1) or (Ecto_sp3_F_contig7964_16138_1) or (Ecto_sp3_F_contig9478_17588_1) or (Ecto_sp3_F_contig7582_15737_1) or (Ecto_sp3_F_contig7249_15373_1) or (Ecto_sp3_F_contig56404_13458_1) or (Ecto_sp3_F_contig2404_7258_1 and Ecto_sp3_F_contig56404_13458_1) or (Ecto_sp3_F_contig12819_2212_1) | -
RXN-20345 | 3-oxotetratriacontanoyl-CoA + NADPH + H+ => NADP+ + (3R)-3-hydroxytetratriacontanoyl-CoA | cytosol | - | (Ecto_sp3_F_contig2598_7807_1) or (Ecto_sp3_F_contig11215_1069_1 and Ecto_sp3_F_contig5675_13507_1) or (Ecto_sp3_F_contig3984_10747_1) or (Ecto_sp3_F_contig11215_1069_1) or (Ecto_sp3_F_contig5675_13507_1) | -
RXN-20346 | (3R)-3-hydroxytetratriacontanoyl-CoA => trans-tetratriaconta-2-enoyl-CoA + H2O | cytosol | - | Ecto_sp3_F_contig3564_10003_1 | -
RXN-20347 | trans-tetratriaconta-2-enoyl-CoA + NADPH + H+ => tetratriacontanoyl-CoA + NADP+ | cytosol | - | (Ecto_sp3_F_contig21124_6336_1) or (Ecto_sp3_F_contig1723_4723_1 and Ecto_sp3_F_contig8031_16209_1 and Ecto_sp3_F_contig44647_11575_1) | -
RXN-20348 | malonyl-CoA + tetratriacontanoyl-CoA + H+ => 3-oxohexatriacontanoyl-CoA + CO2 + CoA | cytosol | - | (Ecto_sp3_F_contig7249_15373_1) or (Ecto_sp3_F_contig12819_2211_1) or (Ecto_sp3_F_contig2404_7258_1) or (Ecto_sp3_F_contig3982_10742_1) or (Ecto_sp3_F_contig56404_13458_1) or (Ecto_sp3_F_contig20481_6106_1) or (Ecto_sp3_F_contig9478_17588_1) or (Ecto_sp3_F_contig7964_16138_1) or (Ecto_sp3_F_contig2404_7258_1 and Ecto_sp3_F_contig56404_13458_1) or (Ecto_sp3_F_contig7582_15737_1) or (Ecto_sp3_F_contig12819_2212_1) | -
RXN-20349 | 3-oxohexatriacontanoyl-CoA + NADPH + H+ => (3R)-3-hydroxyhexatriacontanoyl-CoA + NADP+ | cytosol | - | (Ecto_sp3_F_contig11215_1069_1) or (Ecto_sp3_F_contig5675_13507_1) or (Ecto_sp3_F_contig11215_1069_1 and Ecto_sp3_F_contig5675_13507_1) or (Ecto_sp3_F_contig2598_7807_1) or (Ecto_sp3_F_contig3984_10747_1) | -
RXN-20350 | (3R)-3-hydroxyhexatriacontanoyl-CoA => trans-hexatriaconta-2-enoyl-CoA + H2O | cytosol | - | Ecto_sp3_F_contig3564_10003_1 | -
RXN-20351 | trans-hexatriaconta-2-enoyl-CoA + NADPH + H+ => hexatriacontanoyl-CoA + NADP+ | cytosol | - | (Ecto_sp3_F_contig21124_6336_1) or (Ecto_sp3_F_contig1723_4723_1 and Ecto_sp3_F_contig8031_16209_1 and Ecto_sp3_F_contig44647_11575_1) | -

Genes: Ecto_sp3_F_contig2404_7258_1, Ecto_sp3_F_contig12819_2211_1, Ecto_sp3_F_contig3982_10742_1, Ecto_sp3_F_contig20481_6106_1, Ecto_sp3_F_contig7964_16138_1, Ecto_sp3_F_contig9478_17588_1, Ecto_sp3_F_contig7582_15737_1, Ecto_sp3_F_contig7249_15373_1, Ecto_sp3_F_contig56404_13458_1, Ecto_sp3_F_contig12819_2212_1, Ecto_sp3_F_contig11215_1069_1, Ecto_sp3_F_contig5675_13507_1, Ecto_sp3_F_contig3984_10747_1, Ecto_sp3_F_contig2598_7807_1, Ecto_sp3_F_contig3564_10003_1, Ecto_sp3_F_contig1723_4723_1, Ecto_sp3_F_contig8031_16209_1, Ecto_sp3_F_contig44647_11575_1, Ecto_sp3_F_contig21124_6336_1

Subsystem: ultra-long-chain fatty acid biosynthesis